Pathway: Biotin metabolism - Leptospira biflexa serovar Patoc Patoc 1 (Ames)
KEGG pathway lbf00780
Organism: Leptospira biflexa serovar Patoc Patoc 1 (Ames) (Prokaryotes > Bacteria > Spirochaetota > Leptospira)
Projected from a reference pathway through KEGG orthologs, so not all of it need apply to this organism.
Class: Metabolism > Metabolism of cofactors and vitamins

Biotin (vitamin H or vitamin B7) is the essential cofactor of biotin-dependent carboxylases, such as pyruvate carboxylase and acetyl-CoA carboxylase. Mammals cannot synthesize biotin, while in bacteria, fungi, and plants it is synthesized from pimelate thioester through different pathways. In E. coli and many organisms, pimelate thioester is derived from malonyl-ACP. The pathway starts with the methylation to malonyl-ACP methyl ester, followed by the fatty acid chain elongation cycle to form pimeloyl-ACP methyl ester, which is then demethylated to form pimeloyl-ACP. Pimeloyl-ACP is converted to biotin through the final four steps in the biotin bicyclic ring assembly, which are conserved among biotin-producing organisms. In B. subtilis, biotin is derived from pimeloyl-ACP formed by oxidative cleavage of long-chain acyl-ACPs. Some bacteria synthesize biotin from pimeloyl-CoA derived from pimelate. Biotin is covalently attached to biotin-dependent carboxylase by biotin protein ligase, also known as holocarboxylase synthase in mammals, to form an active holocarboxylase. After degradation of the biotinylated carboxylase into biocytin, it is further degraded by biotinidase to release free biotin, which is recycled in holocarboxylase synthesis. Biotin is catabolized by beta-oxidation of the valeric acid side chain or oxidation of sulfur in the heterocyclic ring.

[Biotin biosynthesis, pimeloyl-ACP/CoA => biotin (module M00123, complete in this genome)]
(1) Pimeloyl-[acyl-carrier protein] => 8-Amino-7-oxononanoate. Pimeloyl-[acyl-carrier protein] + L-Alanine <=> 8-Amino-7-oxononanoate + Acyl-carrier protein + CO2 (R10124, EC 2.3.1.47). Catalysed by 8-amino-7-oxononanoate synthase: bioF (LBF_0699).
(2) New starting compound: Pimeloyl-CoA => 8-Amino-7-oxononanoate. Pimeloyl-CoA + L-Alanine <=> 8-Amino-7-oxononanoate + CoA + CO2 (R03210, EC 2.3.1.47). Catalysed by 8-amino-7-oxononanoate synthase: bioF.
(3) 8-Amino-7-oxononanoate => 7,8-Diaminononanoate. S-Adenosyl-L-methionine + 8-Amino-7-oxononanoate <=> S-Adenosyl-4-methylthio-2-oxobutanoate + 7,8-Diaminononanoate (R03231, EC 2.6.1.62). Catalysed by adenosylmethionine---8-amino-7-oxononanoate aminotransferase: bioA (LBF_0797).
(4) 7,8-Diaminononanoate => Dethiobiotin. ATP + 7,8-Diaminononanoate + CO2 <=> ADP + Orthophosphate + Dethiobiotin (R03182, EC 6.3.3.3). Catalysed by dethiobiotin synthetase: bioD (LBF_0796).
(5) Dethiobiotin => Biotin. Dethiobiotin + Sulfur donor + 2 S-Adenosyl-L-methionine + 2 e- + 2 H+ <=> Biotin + 2 L-Methionine + 2 5'-Deoxyadenosine (R01078, EC 2.8.1.6). Catalysed by biotin synthase: bioB (LBF_0798).

[Further reactions]
3-Ketoglutaryl-[acp] methyl ester => 3-Hydroxyglutaryl-[acp] methyl ester. 3-Ketoglutaryl-[acp] methyl ester + NADPH + H+ <=> 3-Hydroxyglutaryl-[acp] methyl ester + NADP+ (R10116, EC 1.1.1.100). Catalysed by 3-oxoacyl-[acyl-carrier protein] reductase: LBF_0018, LBF_0050, LBF_1930, LBF_2509.
Enoylglutaryl-[acp] methyl ester => Glutaryl-[acp] methyl ester. Enoylglutaryl-[acp] methyl ester + NADPH + H+ <=> Glutaryl-[acp] methyl ester + NADP+ (R10118, EC 1.3.1.10). Catalysed by enoyl-[acyl-carrier protein] reductase I: LBF_1152.
3-Ketopimeloyl-[acp] methyl ester => 3-Hydroxypimeloyl-[acp] methyl ester. 3-Ketopimeloyl-[acp] methyl ester + NADPH + H+ <=> 3-Hydroxypimeloyl-[acp] methyl ester + NADP+ (R10120, EC 1.1.1.100). Catalysed by 3-oxoacyl-[acyl-carrier protein] reductase: LBF_0018, LBF_0050, LBF_1930, LBF_2509.
Enoylpimeloyl-[acp] methyl ester => Pimeloyl-[acyl-carrier protein] methyl ester. Enoylpimeloyl-[acp] methyl ester + NADPH + H+ <=> Pimeloyl-[acyl-carrier protein] methyl ester + NADP+ (R10122, EC 1.3.1.10). Catalysed by enoyl-[acyl-carrier protein] reductase I: LBF_1152.
8-Amino-7-(carboxyamino)nonanoate => Dethiobiotin. 8-Amino-7-(carboxyamino)nonanoate + ATP <=> Dethiobiotin + ADP + Orthophosphate (R12934, EC 6.3.3.3). Catalysed by dethiobiotin synthetase: bioD.
Biotin => Biotinyl-5'-AMP. ATP + Biotin <=> Diphosphate + Biotinyl-5'-AMP (R01074, EC 6.3.4.15). Catalysed by BirA family transcriptional regulator, biotin operon repressor / biotin---[acetyl-CoA-carboxylase] ligase: birA (LBF_3160).
Biotinyl-5'-AMP => Holo-[carboxylase]. Biotinyl-5'-AMP + Apo-[carboxylase] <=> AMP + Holo-[carboxylase] (R05145, EC 6.3.4.15). Catalysed by BirA family transcriptional regulator, biotin operon repressor / biotin---[acetyl-CoA-carboxylase] ligase: birA.

[Compounds on the reference map, across all species]
L-Lysine; Urea; Biotin; Acyl-[acyl-carrier protein]; 7,8-Diaminononanoate; Pimeloyl-CoA; 8-Amino-7-oxononanoate; Malonyl-[acyl-carrier protein]; Biotinyl-CoA; Dethiobiotin; Pimelate; Biocytin; Biotinyl-5'-AMP; Holo-[carboxylase]; Malonyl-[acp] methyl ester; Pimeloyl-[acyl-carrier protein]; Pimeloyl-[acyl-carrier protein] methyl ester; 3-Ketoglutaryl-[acp] methyl ester; 3-Hydroxyglutaryl-[acp] methyl ester; Enoylglutaryl-[acp] methyl ester; Glutaryl-[acp] methyl ester; 3-Ketopimeloyl-[acp] methyl ester; 3-Hydroxypimeloyl-[acp] methyl ester; Enoylpimeloyl-[acp] methyl ester; Bisnorbiotin; Tetranorbiotin; Biotin sulfoxide; Biotin sulfone

[Modules complete in this genome]
Biotin biosynthesis, pimeloyl-ACP/CoA => biotin (M00123)
